iCN718 strain model 470.773: Fatty acid metabolism
Organism: Acinetobacter baumannii strain 470.773
9 reactions and 14 genes.

1. TAM2
   Dodecanoyl-ACP + FADH2 + O2 <=> Acyl carrier protein + Beta hydroxy dodecanoic acid + FAD  (cytosol)
   Genes: ABAYE2014

2. TAM1
   Dodecanoyl-ACP + O2 + Rubredoxin reduced <=> Acyl carrier protein + Beta hydroxy dodecanoic acid + Rubredoxin oxidized  (cytosol)
   Genes: ABAYE2014

3. TAM3
   O2 + Rubredoxin reduced + Tetradecanoyl-ACP <=> Acyl carrier protein + Beta hydroxy tetradecanoic acid + Rubredoxin oxidized  (cytosol)
   Genes: ABAYE2014

4. TAM4
   FADH2 + O2 + Tetradecanoyl-ACP <=> Acyl carrier protein + Beta hydroxy tetradecanoic acid + FAD  (cytosol)
   Genes: ABAYE2014

5. Rubredoxin oxidoreductase (RDXR)
   NADH + 2 Rubredoxin oxidized <=> H+ + NAD+ + 2 Rubredoxin reduced  (cytosol)
   Genes: ABAYE2799 or ABAYE2843

6. TAM5
   Alkane + O2 + Rubredoxin reduced <=> Primary alcohol + Rubredoxin oxidized  (cytosol)
   Genes: ABAYE2014

7. ALCDHYD
   NAD+ + Primary alcohol <=> Aldehyde + NADH  (cytosol)
   Genes: ABAYE0763 or ABAYE1463 or ABAYE1522 or ABAYE1861 or p2ABAYE0004 or p3ABAYE0020 or p3ABAYE0024

8. ALDDHYD
   Aldehyde + NAD+ <=> 0.041 Beta hydroxy dodecanoic acid + 0.015 Decanoic acid + 0.048 Dodecanoic acid + 0.017 Heptadecanoic acid + 0.016 Heptadecenoic acid + 0.281 Hexadecanoic acid + 0.192 Hexadecenoic acid + NADH + 0.008 Octadecanoic acid + 0.375 Octadecenoic acid + 0.003 Pentadecanoic acid + 0.003 Tetradecanoic acid  (cytosol)
   Genes: ABAYE1028 or ABAYE1460 or ABAYE2333 or ABAYE2837

9. FDR
   NADPH + Rubredoxin oxidized <=> H+ + NADP+ + Rubredoxin reduced  (cytosol)
   Genes: ABAYE2843

Genes: ABAYE2799, ABAYE2843, ABAYE2014, ABAYE0763, ABAYE1463, ABAYE1522, ABAYE1861, p2ABAYE0004, p3ABAYE0020, p3ABAYE0024, ABAYE1028, ABAYE1460, ABAYE2333, ABAYE2837